Chlorocyclohexane and chlorobenzene degradation in Campylobacter jejuni subsp. jejuni 81116
Subsystem of 407148.6 (emmamglass/PATHGENN), a genome-scale metabolic model of Campylobacter jejuni subsp. jejuni 81116. It holds 5 reactions and 1 gene.
The model file names no subsystems; reactions are grouped by the subsystem or pathway that their identifiers have in BiGG, VMH, KEGG or MetaCyc, so a group may be only a fragment of its pathway.
Identifiers like xba:C7S18_18470 are KEGG genes, often of other species, which seem to stand in for this genome's matching genes.

reaction | equation | compartment | EC | gene rule | PMID
4-carboxymethylenebut-2-en-4-olide lactonohydrolase | trans-4-Carboxymethylenebut-2-en-4-olide + H2O <=> Maleylacetate + H+ | cytosol | 3.1.1.45 | xba:C7S18_18470 | -
4-Carboxymethylenebut-2-en-4-olide lactonohydrolase | 4-Carboxymethylenebut-2-en-4-olide + H2O <=> H+ + Maleylacetate | cytosol | 3.1.1.45 | xba:C7S18_18470 | -
4-carboxymethylenebut-2-en-4-olide lactonohydrolase | 2,5-Dichloro-carboxymethylenebut-2-en-4-olide + H2O => 2,5-Dichloro-4-oxohex-2-enedioate + H+ | cytosol | 3.1.1.45 | xba:C7S18_18470 | -
2,3,5-trichlorodienelactone lactonohydrolase | 2,3,5-Trichlorodienelactone + H2O => 2,3,5-Trichloromaleylacetate + H+ | cytosol | 3.1.1.45 | xba:C7S18_18470 | -
Protoanemonin lactonohydrolase | Protoanemonin + H2O <=> cis-Acetylacrylate + H+ | cytosol | 3.1.1.45 | xba:C7S18_18470 | -